One subsystem of AGORA2 Enterococcus faecalis Com 6, a genome-scale metabolic model of Enterococcus faecalis Com 6, version 2.01: 11 reactions and 9 genes.

- L-aspartate + ATP -> 4-Phospho-L-aspartate + ADP in the cytosol. aspartate kinase, irreversible, encoded by 1158634.3.312.peg.
- L-Aspartate 4-semialdehyde + NADP+ + phosphate <-> 4-Phospho-L-aspartate + H+ + NADPH in the cytosol. aspartate-semialdehyde dehydrogenase (EC 1.2.1.11), encoded by 1158634.3.1018_2.peg.
- S-Aminomethyldihydrolipoylprotein + 5,6,7,8-Tetrahydrofolate -> Dihydrolipolprotein + 5,10-Methylenetetrahydrofolate + Ammonium in the cytosol. glycine cleavage complex (EC 2.1.2.10), encoded by UE7_RS13560 and unknown gene.
- Dihydrolipolprotein + NAD+ -> H+ + Lipoylprotein + NADH in the cytosol. glycine-cleavage complex (EC 1.8.1.4), encoded by (UE7_RS13560 and unknown genes and UE7_RS13560 and unknown gene).
- L-serine + 5,6,7,8-Tetrahydrofolate <-> Glycine + H2O + 5,10-Methylenetetrahydrofolate in the cytosol. Glycine Hydroxymethyltransferase, Reversible (EC 2.1.2.1), encoded by 1158634.3.2058.peg.
- L-homoserine + NAD+ <-> L-Aspartate 4-semialdehyde + H+ + NADH in the cytosol. homoserine dehydrogenase (NADH) (EC 1.1.1.3), encoded by 1158634.3.1977.peg.
- L-homoserine + NADP+ <-> L-Aspartate 4-semialdehyde + H+ + NADPH in the cytosol. homoserine dehydrogenase (NADPH) (EC 1.1.1.3), encoded by 1158634.3.1977.peg.
- ATP + L-homoserine -> ADP + H+ + O-phosphonato-L-homoserine(2-) in the cytosol. homoserine kinase (EC 2.7.1.39), encoded by 1158634.3.1975_6.peg.
- H2O + O-phosphonato-L-homoserine(2-) -> phosphate + L-threonine in the cytosol. Threonine Synthase (EC 4.2.3.1), encoded by 1158634.3.1976.peg.
- 3-Phospho-D-glycerate + NAD+ <-> 3-phosphonatooxypyruvate(3-) + H+ + NADH in the cytosol. 3-Phospho-D-glycerateNAD+ 2-oxidoreductase (EC 1.1.1.95), encoded by 1158634.3.2536.peg.
- Pyruvate + L-serine <-> L-alanine + 3-hydroxypyruvate in the cytosol. serine-pyruvate aminotransferase (EC 2.6.1.51), encoded by UE7_RS15390 and UE7_RS15390.

Subsystem: Glycine, serine, alanine, and threonine metabolism